One subsystem of Path2Models BMID000000142012, a genome-scale metabolic model of Paenibacillus sp. (strain JDR-2): 1 reaction and 2 genes.
The model assigns no subsystems; reactions are grouped by the KEGG pathway of their KEGG reaction, so a group may be only a fragment of its pathway. Arrows are two-way because the pipeline did not curate directions.

1. dTDPglucose 4,6-hydro-lyase, EC 4.2.1.46
   H2O + dTDP-4-dehydro-6-deoxy-alpha-D-glucose <=> dTDP-alpha-D-glucose  (intracellular)
   Genes: Pjdr2_4988 or MetaCyc_GH5H_5091_MONOMER
   KEGG R06513

Genes: Pjdr2_4988, MetaCyc_GH5H_5091_MONOMER

Subsystem: Biosynthesis of vancomycin group antibiotics